Glycine, serine and threonine metabolism in Ehrlichia muris AS145
Subsystem of KBase model GCF_000508225.1, a genome-scale metabolic model of Ehrlichia muris AS145. It holds 12 reactions and 5 genes.
The model file names no subsystems; reactions are grouped by the subsystem or pathway that their identifiers have in BiGG, VMH, KEGG or MetaCyc, so a group may be only a fragment of its pathway.

1. ATP:L-aspartate 4-phosphotransferase, EC 2.7.2.4
   ATP + L-Aspartate ⇌ ADP + 4-Phospho-L-aspartate  (cytosol)
   Genes: MR76_RS03905

2. L-Aspartate-4-semialdehyde:NADP+ oxidoreductase (phosphorylating), EC 1.2.1.11
   NADPH + H+ + 4-Phospho-L-aspartate → NADP + Phosphate + L-Aspartate4-semialdehyde  (cytosol)
   Genes: MR76_RS04555

3. L-Homoserine:NADP+ oxidoreductase, EC 1.1.1.3
   NADPH + H+ + L-Aspartate4-semialdehyde → NADP + L-Homoserine  (cytosol)

4. 3-Phospho-D-glycerate:NAD+ 2-oxidoreductase, EC 1.1.1.95
   NAD + 3-Phosphoglycerate → NADH + H+ + 3-Phosphonooxypyruvate  (cytosol)

5. 3-Phosphoserine:2-oxoglutarate aminotransferase, EC 2.6.1.52
   L-Glutamate + 3-Phosphonooxypyruvate → 2-Oxoglutarate + phosphoserine  (cytosol)

6. O-phospho-L-serine phosphohydrolase, EC 3.1.3.3
   H2O + phosphoserine → Phosphate + L-Serine  (cytosol)

7. 5,10-Methylenetetrahydrofolate:glycine hydroxymethyltransferase, EC 2.1.2.1
   H2O + Glycine + 5-10-Methylenetetrahydrofolate ⇌ L-Serine + Tetrahydrofolate  (cytosol)
   Genes: MR76_RS03455

8. L-serine hydro-lyase [adding 1-C-(indol-3-yl)glycerol 3-phosphate; L-tryptophan and glyceraldehyde-3-phosphate-forming], EC 4.2.1.20
   L-Serine + Indoleglycerol phosphate → H2O + L-Tryptophan + Glyceraldehyde3-phosphate  (cytosol)

9. glycine:oxygen oxidoreductase (deaminating), EC 1.4.3.19, 1.4.3.2, 1.4.3.3
   H2O + O2 + Glycine → NH3 + H2O2 + Glyoxalate  (cytosol)
   Genes: MR76_RS02850

10. Glycine:ferricytochrome-c oxidoreductase (deaminating), EC 1.4.2.1
   NH3 + Glyoxalate + 2 H+ + 2 Cytochrome c2+ → H2O + Glycine + 2 Cytochrome c3+  (cytosol)

11. Succinyl-CoA:glycine C-succinyl-transferase(decarboxylating), EC 2.3.1.37
   Glycine + H+ + Succinyl-CoA → CoA + CO2 + 5-Aminolevulinate  (cytosol)
   Genes: MR76_RS00240

12. L-threonine acetaldehyde-lyase (glycine-forming), EC 4.1.2.5
   Glycine + Acetaldehyde → L-Threonine  (cytosol)

Genes: MR76_RS03905, MR76_RS03455, MR76_RS02850, MR76_RS04555, MR76_RS00240